Propanoate metabolism in Firmicutes bacterium CAG:341 (metagenomic species pangenome msp_0709)
Subsystem of Gut microbiome atlas model msp_0709, a genome-scale metabolic model of Firmicutes bacterium CAG:341 (metagenomic species pangenome msp_0709). It holds 10 reactions.
The model file names no subsystems; reactions are grouped by the subsystem or pathway that their identifiers have in BiGG, VMH, KEGG or MetaCyc, so a group may be only a fragment of its pathway.

- Pyruvate + Malonyl-CoA <-> Acetyl-CoA + Oxaloacetate in the cytosol. Malonyl-CoA:pyruvate carboxyltransferase (EC 2.1.3.1), no gene assigned.
- Acetate + Acetoacetyl-CoA <-> Acetyl-CoA + Acetoacetate in the cytosol. Acetoacetyl-CoA:acetate CoA-transferase (EC 2.8.3.8), no gene assigned.
- NADH + H+ + 2-Oxobutyrate -> NAD + 2-Hydroxybutyrate in the cytosol. 2-Hydroxybutyrate:NAD+ oxidoreductase (EC 1.1.1.27), no gene assigned.
- Glycerone-phosphate -> Phosphate + H+ + 2-Oxopropanal in the cytosol. Glycerone-phosphate phospho-lyase (EC 4.2.3.3), no gene assigned.
- NADH + H+ + L-Lactaldehyde -> NAD + 1,2-Propanediol in the cytosol. Propane-1,2-diol:NAD+ oxidoreductase (EC 1.1.1.77), no gene assigned.
- NADH + H+ + Propanal -> NAD + Optal in the cytosol. Propane-1,3-diol:NAD+ 1-oxidoreductase (EC 1.1.1.202), no gene assigned.
- Lactoyl-CoA <-> H2O + Acrylyl-CoA in the cytosol. Lactoyl-CoA hydro-lyase (EC 4.2.1.54), no gene assigned.
- CoA + 2-Oxobutyrate -> Formate + Propionyl-CoA in the cytosol. Acetyl-CoA:formate C-acetyltransferase (EC 2.3.1.54), no gene assigned.
- Phosphate + H+ + Propionyl-CoA <-> CoA + Propionyl phosphate in the cytosol. acetyl-CoA:phosphate acetyltransferase (EC 2.3.1.8), no gene assigned.
- ADP + Propionyl phosphate -> ATP + H+ + Propionate in the cytosol. ATP:acetate phosphotransferase (EC 2.7.2.1, 2.7.2.15), no gene assigned.